Transport in Escherichia coli str. K-12 substr. MG1655
Subsystem of iML1515_NMN_calvin_anaerobic (SystemsBioinformatics/CatProductsAnalysis), a genome-scale metabolic model of Escherichia coli str. K-12 substr. MG1655. It holds 14 reactions and 2 genes.
The model file names no subsystems; reactions are grouped by the subsystem or pathway that their identifiers have in BiGG, VMH, KEGG or MetaCyc, so a group may be only a fragment of its pathway.

1. DsbA protein reoxidation reaction (aerobic) (DSBAO1)
   Periplasmic protein disulfide isomerase I (reduced) [periplasm] + Ubiquinone-8 [cytosol] => Periplasmic protein disulfide isomerase I (oxidized) [periplasm] + Ubiquinol-8 [cytosol]
   Genes: dsbB [b1185] and dsbA [b3860]

2. DsbA protein reoxidation reaction (anaerobic) (DSBAO2)
   Periplasmic protein disulfide isomerase I (reduced) [periplasm] + Menaquinone 8 [cytosol] => Periplasmic protein disulfide isomerase I (oxidized) [periplasm] + Menaquinol 8 [cytosol]
   Genes: dsbB [b1185] and dsbA [b3860]

3. Lipid synthesis pseudoreaction (LIPIDS)
   0.063814 Phosphatidylethanolamine (dihexadecanoyl, n-C16:0) [periplasm] + 0.075214 Phosphatidylethanolamine (dihexadec-9enoyl, n-C16:1) [periplasm] + 0.3 ATP [cytosol] + 0.3 H2O [cytosol] => Lipid macromolecule [cytosol] + 0.3 ADP [cytosol] + 0.3 Phosphate [cytosol] + 0.3 H+ [cytosol]

4. Transport of lipid pseudoreaction (LIPIDT)
   Lipid macromolecule [cytosol] => Lipid macromolecule extracellular [extracellular space] Closed in the default model.

5. Lipopolysaccharide macromolecule pseudoreaction (LPSS)
   0.019456 KDO(2)-lipid IV(A) [extracellular space] => Lipopolysaccharide macromolecule [cytosol]

6. Transport of lps pseudoreaction (LPST)
   Lipopolysaccharide macromolecule [cytosol] => Lipopolysaccharide macromolecule extracellular [extracellular space] Closed in the default model.

7. Murein synthesis pseudoreaction (MUREINS)
   0.013894 Two disacharide linked murein units, pentapeptide crosslinked tetrapeptide (A2pm->D-ala) (middle of chain) [periplasm] + 0.2 ATP [cytosol] + 0.2 H2O [cytosol] => Murein macromolecule [cytosol] + 0.2 ADP [cytosol] + 0.2 Phosphate [cytosol] + 0.2 H+ [cytosol]

8. Transport of murein pseudoreaction (MUREINT)
   Murein macromolecule [cytosol] => Murein macromolecule extracellular [extracellular space] Closed in the default model.

9. Transport of protein pseudoreaction (PROTEINT)
   Protein macromolecule [cytosol] => Protein macromolecule extracellular [extracellular space] Closed in the default model.

10. Transport of DNA pseudoreaction (DNAT)
   DNA macromolecule [cytosol] => DNA macromolecule extracellular [extracellular space] Closed in the default model.

11. Transport of RNA pseudoreaction (RNAT)
   RNA macromolecule [cytosol] => RNA macromolecule extracellular [extracellular space] Closed in the default model.

12. Transport of lumped cofactor pseudoreaction (COFACTORT)
   lumped cofactor metabolite [cytosol] => Lumped cofactor extracellular [extracellular space] Closed in the default model.

13. Transport of lumped ions pseudoreaction (IONT)
   lumped ion for biomass [cytosol] => Lumped ions extracellular [extracellular space] Closed in the default model.

14. Biomass transport pseudoreaction (BIOMASST)
   Lumped biomass [cytosol] => Lumped biomass extracellular [extracellular space]